One subsystem of 821.0 (lanl/friendlyNets), a genome-scale metabolic model of Phocaeicola vulgatus: 9 reactions and 15 genes.
The model file names no subsystems; reactions are grouped by the subsystem or pathway that their identifiers have in BiGG, VMH, KEGG or MetaCyc, so a group may be only a fragment of its pathway.

1. Pyruvate:carbon-dioxide ligase (ADP-forming), EC 6.4.1.1
   ATP + Pyruvate + H2CO3 -> ADP + Phosphate + Oxaloacetate + H+  (cytosol)
   Genes: QQY36915.1

2. (S)-malate:NAD+ oxidoreductase, EC 1.1.1.299, 1.1.1.37
   L-Malate + NAD <-> NADH + Oxaloacetate + H+  (cytosol)
   Genes: QQY39533.1 or QQY39705.1

3. acetyl-CoA:oxaloacetate C-acetyltransferase (thioester-hydrolysing), EC 2.3.3.1, 2.3.3.16, 2.3.3.3
   H2O + Acetyl-CoA + Oxaloacetate -> CoA + H+ + Citrate  (cytosol)
   Genes: QQY38180.1

4. citrate hydro-lyase (cis-aconitate-forming), EC 4.2.1.3, 4.2.1.4
   Citrate <-> H2O + cis-Aconitate  (cytosol)
   Genes: QQY38182.1

5. isocitrate hydro-lyase (cis-aconitate-forming), EC 4.2.1.3
   Isocitrate <-> cis-Aconitate + H2O  (cytosol)
   Genes: QQY38182.1

6. (S)-malate hydro-lyase (fumarate-forming), EC 4.2.1.2
   L-Malate <-> H2O + Fumarate  (cytosol)
   Genes: QQY38277.1

7. Isocitrate:NADP+ oxidoreductase (decarboxylating), EC 1.1.1.42
   Isocitrate + NADP <-> NADPH + H+ + Oxalosuccinate  (cytosol)
   Genes: QQY38181.1

8. oxalosuccinate carboxy-lyase (2-oxoglutarate-forming), EC 1.1.1.42, 4.1.1.-
   Oxalosuccinate + H+ -> 2-Oxoglutarate + CO2  (cytosol)
   Genes: QQY38181.1

9. 2-oxoglutarate:ferredoxin oxidoreductase (decarboxylating), EC 1.2.7.3
   CoA + 2-Oxoglutarate + 2 Oxidizedferredoxin -> CO2 + H+ + Succinyl-CoA + 2 Reducedferredoxin  (cytosol)
   Genes: QQY38806.1 or QQY37876.1 or QQY38800.1 or QQY37877.1 or QQY38807.1 or QQY38801.1 or QQY37873.1 or QQY37874.1 or QQY38807.1 or QQY38801.1

Genes: QQY38181.1, QQY36915.1, QQY39533.1, QQY39705.1, QQY38277.1, QQY38182.1, QQY38180.1, QQY38806.1, QQY37876.1, QQY38800.1, QQY37877.1, QQY38807.1, QQY38801.1, QQY37873.1, QQY37874.1

Subsystem: Citrate cycle (TCA cycle)